YL27 (AGStecher/OMM12-Resource): fatty acid salvage
Organism: an organism or community that the file does not name
33 reactions and 1 gene.

1. Butanoate:CoA ligase (AMP-forming), EC 6.2.1.2, 6.2.1.3
   ATP + CoA + Butyrate -> H+ + AMP + PPi + Butyryl-CoA  (cytosol)
   Genes: QQR07952_1

2. Palmitate:CoA ligase (AMP-forming), EC 6.2.1.2, 6.2.1.3
   ATP + CoA + Palmitate -> H+ + AMP + PPi + Palmitoyl-CoA  (cytosol)
   Genes: QQR07952_1

3. FACOAL140(ISO), EC 6.2.1.2, 6.2.1.3
   ATP + CoA + fa1 -> AMP + PPi + fa1coa  (cytosol)
   Genes: QQR07952_1

4. FACOAL150(anteiso), EC 6.2.1.2, 6.2.1.3
   ATP + CoA + fa4 -> AMP + PPi + fa4coa  (cytosol)
   Genes: QQR07952_1

5. FACOAL150(ISO), EC 6.2.1.2, 6.2.1.3
   ATP + CoA + fa3 -> AMP + PPi + fa3coa  (cytosol)
   Genes: QQR07952_1

6. FACOAL160(ISO), EC 6.2.1.2, 6.2.1.3
   ATP + CoA + fa6 -> AMP + PPi + fa6coa  (cytosol)
   Genes: QQR07952_1

7. FACOAL170(anteiso), EC 6.2.1.2, 6.2.1.3
   ATP + CoA + fa12 -> AMP + PPi + fa12coa  (cytosol)
   Genes: QQR07952_1

8. FACOAL170(ISO), EC 6.2.1.2, 6.2.1.3
   ATP + CoA + fa11 -> AMP + PPi + fa11coa  (cytosol)
   Genes: QQR07952_1

9. acyl-coenzyme A ligase, EC 6.2.1.2, 6.2.1.3
   ATP + CoA + Myristic acid -> H+ + AMP + PPi + Myristoyl-CoA  (cytosol)
   Genes: QQR07952_1

10. fatty-acid-CoA ligase (decanoate transport via vectoral Co-A coupling), EC 6.2.1.2, 6.2.1.3
   ATP [cytosol] + CoA [cytosol] + H+ [extracellular space] + Decanoate [extracellular space] -> 2 H+ [cytosol] + AMP [cytosol] + PPi [cytosol] + Decanoyl-CoA [cytosol]
   Genes: QQR07952_1

11. fatty-acid-CoA ligase (dodecanoate transport via vectoral Co-A coupling), EC 6.2.1.2, 6.2.1.3
   ATP [cytosol] + CoA [cytosol] + H+ [extracellular space] + ddca [extracellular space] -> 2 H+ [cytosol] + AMP [cytosol] + PPi [cytosol] + Lauroyl-CoA [cytosol]
   Genes: QQR07952_1

12. fatty-acid-CoA ligase (tetradecanoate transport via vectoral Co-A coupling), EC 6.2.1.2, 6.2.1.3
   ATP [cytosol] + CoA [cytosol] + H+ [extracellular space] + Myristic acid [extracellular space] -> 2 H+ [cytosol] + AMP [cytosol] + PPi [cytosol] + Myristoyl-CoA [cytosol]
   Genes: QQR07952_1

13. fatty-acid-CoA ligase (tetradecenoate transport via vectoral Co-A coupling), EC 6.2.1.2, 6.2.1.3
   ATP [cytosol] + CoA [cytosol] + H+ [extracellular space] + tetradecenoate [extracellular space] -> H+ [cytosol] + AMP [cytosol] + PPi [cytosol] + Tetradecenoyl-CoA [cytosol]
   Genes: QQR07952_1

14. fatty-acid-CoA ligase (hexadecanoate transport via vectoral Co-A coupling), EC 6.2.1.2, 6.2.1.3
   ATP [cytosol] + CoA [cytosol] + H+ [extracellular space] + Palmitate [extracellular space] -> 2 H+ [cytosol] + AMP [cytosol] + PPi [cytosol] + Palmitoyl-CoA [cytosol]
   Genes: QQR07952_1

15. fatty-acid-CoA ligase (hexadecenoate transport via vectoral Co-A coupling), EC 6.2.1.2, 6.2.1.3
   ATP [cytosol] + CoA [cytosol] + H+ [extracellular space] + hexadecenoate [extracellular space] -> H+ [cytosol] + AMP [cytosol] + PPi [cytosol] + Hexadecenoyl-CoA [cytosol]
   Genes: QQR07952_1

16. fatty-acid-CoA ligase (octadecanoate transport via vectoral Co-A coupling), EC 6.2.1.2, 6.2.1.3
   ATP [cytosol] + CoA [cytosol] + H+ [extracellular space] + ocdca [extracellular space] -> 2 H+ [cytosol] + AMP [cytosol] + PPi [cytosol] + strcoa [cytosol]
   Genes: QQR07952_1

17. fatty-acid-CoA ligase (octadecenoate transport via vectoral Co-A coupling), EC 6.2.1.2, 6.2.1.3
   ATP [cytosol] + CoA [cytosol] + H+ [extracellular space] + octadecenoate [extracellular space] -> H+ [cytosol] + AMP [cytosol] + PPi [cytosol] + Octadecenoyl-CoA [cytosol]
   Genes: QQR07952_1

18. fatty-acid-CoA ligase (hexanoate transport via vectoral Co-A coupling), EC 6.2.1.2, 6.2.1.3
   ATP [cytosol] + CoA [cytosol] + H+ [extracellular space] + Hexanoate [extracellular space] -> 2 H+ [cytosol] + AMP [cytosol] + PPi [cytosol] + Hexanoyl-CoA [cytosol]
   Genes: QQR07952_1

19. fatty-acid-CoA ligase (octanoate transport via vectoral Co-A coupling), EC 6.2.1.2, 6.2.1.3
   ATP [cytosol] + CoA [cytosol] + H+ [extracellular space] + octanoate [extracellular space] -> 2 H+ [cytosol] + AMP [cytosol] + PPi [cytosol] + Octanoyl-CoA [cytosol]
   Genes: QQR07952_1

20. octanoyl-CoA ligase, EC 6.2.1.2, 6.2.1.3
   ATP + CoA + octanoate -> H+ + AMP + PPi + Octanoyl-CoA  (cytosol)
   Genes: QQR07952_1

21. fatty-acid--CoA ligase (octadecynoate), EC 6.2.1.2, 6.2.1.3
   ATP + CoA + octadecynoate -> AMP + PPi + Octadecynoyl-CoA  (cytosol)
   Genes: QQR07952_1

22. acyl-coenzyme A ligase, EC 6.2.1.2, 6.2.1.3
   ATP + CoA + ocdca -> H+ + AMP + PPi + strcoa  (cytosol)
   Genes: QQR07952_1

23. acyl-coenzyme A ligase, EC 6.2.1.2, 6.2.1.3
   ATP + CoA + ddca -> H+ + AMP + PPi + Lauroyl-CoA  (cytosol)
   Genes: QQR07952_1

24. fatty-acid--CoA ligase (decanoate), peroxisomal, EC 6.2.1.2, 6.2.1.3
   ATP + CoA + Decanoate -> H+ + AMP + PPi + Decanoyl-CoA  (cytosol)
   Genes: QQR07952_1

25. fatty-acid--CoA ligase (Iso-C16:1), EC 6.2.1.2, 6.2.1.3
   ATP + CoA + Fatty acid (Iso-C16:1) <-> H+ + AMP + PPi + Iso-C16:1 CoA  (cytosol)
   Genes: QQR07952_1

26. fatty-acid--CoA ligase (anteiso-C17:1), EC 6.2.1.2, 6.2.1.3
   ATP + CoA + Fatty acid (Anteiso-C17:1) <-> H+ + AMP + PPi + Anteiso-C17:1 CoA  (cytosol)
   Genes: QQR07952_1

27. fatty-acid--CoA ligase (Iso-C17:1), EC 6.2.1.2, 6.2.1.3
   ATP + CoA + Fatty acid (Iso-C17:1) <-> H+ + AMP + PPi + Iso-C17:1 CoA  (cytosol)
   Genes: QQR07952_1

28. fatty-acid--CoA ligase (Iso-C14:0), EC 6.2.1.2, 6.2.1.3
   ATP + CoA + fa1 -> AMP + PPi + Iso-C14:0 CoA  (cytosol)
   Genes: QQR07952_1

29. fatty-acid--CoA ligase (anteiso-C15:0), EC 6.2.1.2, 6.2.1.3
   ATP + CoA + fa4 -> AMP + PPi + Anteiso-C15:0 CoA  (cytosol)
   Genes: QQR07952_1

30. fatty-acid--CoA ligase (Iso-C15:0), EC 6.2.1.2, 6.2.1.3
   ATP + CoA + fa3 -> AMP + PPi + Iso-C15:0 CoA  (cytosol)
   Genes: QQR07952_1

31. fatty-acid--CoA ligase (Iso-C16:0), EC 6.2.1.2, 6.2.1.3
   ATP + CoA + fa6 -> AMP + PPi + Iso-C16:0 CoA  (cytosol)
   Genes: QQR07952_1

32. fatty-acid--CoA ligase (Iso-C17:0), EC 6.2.1.2, 6.2.1.3
   ATP + CoA + fa11 -> AMP + PPi + Iso-C17:0 CoA  (cytosol)
   Genes: QQR07952_1

33. acyl coa transferase (c18:1(c9)), EC 6.2.1.2, 6.2.1.3
   ATP + CoA + Oleate -> H+ + AMP + PPi + cis-octadec-9-enoyl-coa  (cytosol)
   Genes: QQR07952_1